One subsystem of bin14.mdl (vicru93/Community-scale-metabolic-modelling-in-AD), a genome-scale metabolic model of an organism or community that the file does not name: 6 reactions and 15 genes.
The model file names no subsystems; reactions are grouped by the subsystem or pathway that their identifiers have in BiGG, VMH, KEGG or MetaCyc, so a group may be only a fragment of its pathway.

- Fe2+ [cytosol] ⇌ Fe2+ [extracellular space]. iron (II) transport via diffusion (extracellular to periplasm), encoded by Caproiciproducens_faecalis.CDS.661 and Caproiciproducens_faecalis.CDS.661_mRNA and Caproiciproducens_faecalis.CDS.2337_mRNA and Caproiciproducens_faecalis.CDS.2340 and Caproiciproducens_faecalis.CDS.1216_mRNA and Caproiciproducens_faecalis.CDS.260 and Caproiciproducens_faecalis.CDS.260_mRNA and Caproiciproducens_faecalis.CDS.2337 and Caproiciproducens_faecalis.CDS.1216.
- Nicotinamide ribonucleotide [extracellular space] ⇌ Nicotinamide ribonucleotide [cytosol]. NMN permease (periplasm), encoded by Caproiciproducens_faecalis.CDS.2214_mRNA and Caproiciproducens_faecalis.CDS.2214.
- Co2+ [cytosol] ⇌ Co2+ [extracellular space]. cobalt (Co+2) transport via diffusion (extracellular to periplasm), encoded by Caproiciproducens_faecalis.CDS.1606 and Caproiciproducens_faecalis.CDS.680 and Caproiciproducens_faecalis.CDS.1606_mRNA and Caproiciproducens_faecalis.CDS.680_mRNA.
- H2 [cytosol] ⇌ H2 [extracellular space]. hydrogen transport via diffusion (extracellular to periplasm), no gene assigned.
- (R)-1,2-Propanediol [cytosol] ⇌ (R)-1,2-Propanediol [extracellular space]. (R)-Propane-1,2-diol transport via diffusion (extracellular to periplasm), no gene assigned.
- H2S2O3 [cytosol] ⇌ H2S2O3 [extracellular space]. thiosulfate transport via diffusion (extracellular to periplasm), no gene assigned.

Genes: Caproiciproducens_faecalis.CDS.661, Caproiciproducens_faecalis.CDS.661_mRNA, Caproiciproducens_faecalis.CDS.2337_mRNA, Caproiciproducens_faecalis.CDS.2340, Caproiciproducens_faecalis.CDS.1216_mRNA, Caproiciproducens_faecalis.CDS.260, Caproiciproducens_faecalis.CDS.260_mRNA, Caproiciproducens_faecalis.CDS.2337, Caproiciproducens_faecalis.CDS.1216, Caproiciproducens_faecalis.CDS.2214_mRNA, Caproiciproducens_faecalis.CDS.2214, Caproiciproducens_faecalis.CDS.1606, Caproiciproducens_faecalis.CDS.680, Caproiciproducens_faecalis.CDS.1606_mRNA, Caproiciproducens_faecalis.CDS.680_mRNA

Subsystem: Transport, Outer Membrane Porin